ASYNPD (opencobra/COBRA.papers): Transport, endoplasmic reticular
Organism: Homo sapiens
65 reactions and 8 genes.

1. Acetyl Coenzyme A Transport
   Acetyl Coenzyme A [cytosol] ⇌ Acetyl Coenzyme A [endoplasmic reticulum]
   Genes: SLC33A1
   Evidence: PMID 12739170
   Note: transport between cytosol and Golgi/ER presumed presumed facilitated transport, but unknown co-substrates, see PMID: 12739170, Hirabayashi et al NJ changed name from ACCOArt to ACCOAtr for consistency - NCD

2. S-Adenosyl-L-Homocysteine Intracellular Diffusion
   S-Adenosyl-L-Homocysteine [cytosol] ⇌ S-Adenosyl-L-Homocysteine [endoplasmic reticulum]

3. S-Adenosyl-L-Methionine Intracellular Diffusion
   S-Adenosyl-L-Methionine [cytosol] ⇌ S-Adenosyl-L-Methionine [endoplasmic reticulum]

4. Glucuronidated Compound Transport
   Mono(Glucosyluronic Acid)Bilirubin [cytosol] ⇌ Mono(Glucosyluronic Acid)Bilirubin [endoplasmic reticulum]
   Note: unknown mechanism, however glucuronidated metabolites need to get out of the cell NJ

5. Lipid, Flip-Flop Intracellular Transport
   Bilirubin [cytosol] ⇌ Bilirubin [endoplasmic reticulum]
   Evidence: PMID 12840657
   Note: cholesterol precursor, transport by "diffusion" -> actually beleived to be flip-flop mechanism (PMID: 12840657). NJ

6. Ceramide Transport Protein
   D-Glucosyl-N-Acylsphingosine [cytosol] ⇌ D-Glucosyl-N-Acylsphingosine [endoplasmic reticulum]
   Genes: CERT1
   Evidence: PMID 12803919, 14685229, 15596449, 15907394
   Note: non-vesicular intracellular transport of glucocerebroside

7. Transport of Coenzyme A, Endoplasmatic Reticulum
   CoA [cytosol] ⇌ CoA [endoplasmic reticulum]

8. Cortisol Intracellular Transport
   Cortisol [cytosol] ⇌ Cortisol [endoplasmic reticulum]
   Note: unknown mechanism NJ

9. Transport of FADH2, Endoplasmic Reticulum
   FADH2 [cytosol] → FADH2 [endoplasmic reticulum]
   Note: diffusion - but unidirectional uptake into ER (to avoid loops w/ NAD/NADP) NJ

10. Transport of FAD, Endoplasmic Reticulum
   FAD [endoplasmic reticulum] → FAD [cytosol]
   Note: diffusion - but unidirectional output from ER (to avoid loops w/ NAD/NADP) NJ

11. Glucose 6-Phosphate Endoplasmic Reticular Transport via Diffusion
   D-Glucose 6-Phosphate [cytosol] ⇌ D-Glucose 6-Phosphate [endoplasmic reticulum]
   Genes: SLC37A4
   Evidence: PMID 11032333, 11140953, 11879177, 9428641

12. Glucose Transport, Endoplasmic Reticulum
   D-Glucose [cytosol] ⇌ D-Glucose [endoplasmic reticulum]
   Evidence: PMID 11879177

13. Glucuronate Endoplasmic Reticular Transport
   D-Glucuronate [cytosol] → D-Glucuronate [endoplasmic reticulum]

14. L-Gulonate Endoplasmic Reticular Export
   L-Gulonate [endoplasmic reticulum] → L-Gulonate [cytosol]

15. H2O Endoplasmic Reticulum Transport
   H2O [cytosol] ⇌ H2O [endoplasmic reticulum]

16. H Transporter, Endoplasmic Reticulum
   H+ [cytosol] ⇌ H+ [endoplasmic reticulum]

17. NADH Transporter, Endoplasmic Reticulum
   NADH [cytosol] → NADH [endoplasmic reticulum]
   Note: diffusion - but unidirectional uptake into ER (to avoid loops w/ NAD/NADP) NJ

18. Transport of NADPH, Endoplasmic Reticulum
   NADPH [cytosol] → NADPH [endoplasmic reticulum]
   Note: diffusion - but unidirectional uptake into ER (to avoid loops w/ NAD/NADP) NJ

19. Transport of NADP, Endoplasmic Reticulum
   NADP+ [endoplasmic reticulum] → NADP+ [cytosol]
   Note: diffusion - but unidirectional output from ER (to avoid loops w/ NAD/NADP) NJ

20. Transport of NAD, Endoplasmic Reticulum
   NAD+ [endoplasmic reticulum] → NAD+ [cytosol]
   Note: diffusion - but unidirectional output from ER (to avoid loops w/ NAD/NADP) NJ

21. Transport of Oxygen, Endoplasmic Reticulum
   Oxygen [cytosol] ⇌ Oxygen [endoplasmic reticulum]

22. Phosphatidate Scramblase
   Phosphatidate [cytosol] ⇌ Phosphatidate [endoplasmic reticulum]
   Evidence: PMID 10856717

23. Phosphatidylcholine Scramblase
   Phosphatidylcholine [cytosol] ⇌ Phosphatidylcholine [endoplasmic reticulum]
   Evidence: PMID 10856717

24. Phosphatidylethanolamine Scramblase
   Phosphatidylethanolamine [cytosol] ⇌ Phosphatidylethanolamine [endoplasmic reticulum]
   Evidence: PMID 10856717, 15311932

25. Phosphate Transport, Endoplasmic Reticulum
   Orthophosphate [endoplasmic reticulum] ⇌ Orthophosphate [cytosol]
   Genes: SLC37A4
   Evidence: PMID 11879177

26. Diphosphate Transporter, Endoplasmic Reticulum
   Diphosphate [cytosol] ⇌ Diphosphate [endoplasmic reticulum]

27. Transport of (2S,3R)-2-Azaniumyl-3-Hydroxyoctadecyl Phosphate
   (2S,3R)-2-Azaniumyl-3-Hydroxyoctadecyl Phosphate [cytosol] ⇌ (2S,3R)-2-Azaniumyl-3-Hydroxyoctadecyl Phosphate [endoplasmic reticulum]
   Evidence: PMID 15052333, 15585321
   Note: unknown mechanism for transport, may be vesicular/caveolar/other ... intracellular transport and extracellular export mechanisms must exist - see for example: PMID: 15585321 NJ

28. Sphinganine Intracellular Transport
   Sphinganine [endoplasmic reticulum] ⇌ Sphinganine [cytosol]
   Note: unknown mechanism - reflects interaction between different stages of endosomes and cytoplasm NJ

29. 24 Trihydroxy Cholesterol Transport
   (24S)-7Alpha,24-Dihydroxycholesterol [endoplasmic reticulum] ⇌ (24S)-7Alpha,24-Dihydroxycholesterol [cytosol]
   Note: unknown mechanism NJ

30. 27 Trihydroxy Cholesterol Transport
   7Alpha,27-Dihydroxycholesterol [endoplasmic reticulum] ⇌ 7Alpha,27-Dihydroxycholesterol [cytosol]
   Note: unknown mechanism NJ

31. Transport Reaction
   Myo-Inositol [cytosol] → Myo-Inositol [endoplasmic reticulum]
   Evidence: PMID 10785372, 1313850, 1992775, 3085711, 7822436, 8240303

32. Free Diffusion
   Alpha-D-Ribose 5-Phosphate [cytosol] ⇌ Alpha-D-Ribose 5-Phosphate [endoplasmic reticulum]
   Evidence: PMID 7419607

33. Free Diffusion
   D-Ribulose 5-Phosphate [cytosol] ⇌ D-Ribulose 5-Phosphate [endoplasmic reticulum]
   Evidence: PMID 16756494

34. Vesicular Transport
   Cholesterol [lysosome] ⇌ Cholesterol [endoplasmic reticulum]
   Evidence: PMID 10772724, 12856181

35. Transport of Cholesterol into the Cytosol
   Cholesterol [endoplasmic reticulum] ⇌ Cholesterol [cytosol]
   Evidence: PMID 11229876
   Note: newly synthesized cholesterol may either be incorporated into membrane or transported out of enterocytes.

36. Major Facilitator (Mfs) Tcdb:2.A.1.4.5
   Orthophosphate [endoplasmic reticulum] + D-Glucose 6-Phosphate [cytosol] → Orthophosphate [cytosol] + D-Glucose 6-Phosphate [endoplasmic reticulum]
   Genes: SLC37A4
   Evidence: PMID 12811562

37. Utilized Transport
   Diphosphate [cytosol] + Orthophosphate [endoplasmic reticulum] ⇌ Orthophosphate [cytosol] + Diphosphate [endoplasmic reticulum]
   Evidence: PMID 8691743

38. Utilized Transport
   Gamma-Linolenoyl Coenzyme A [cytosol] ⇌ Gamma-Linolenoyl Coenzyme A [endoplasmic reticulum]
   Evidence: PMID 10049700, 10574970, 11389679, 11557028, 11564694, 12824232, 12930836, 14574404, 16288981, 911815

39. Carnitine O-Acetyltransferase, EC 2.3.1.7
   CoA + Gamma-Linolenoylcarnitine ⇌ L-Carnitine + Gamma-Linolenoyl Coenzyme A  (endoplasmic reticulum)
   Genes: CRAT

40. Mitochondrial Carrier (Mc) Tcdb:2.A.29.8.3
   L-Carnitine [cytosol] + O-Acetylcarnitine [endoplasmic reticulum] ⇌ O-Acetylcarnitine [cytosol] + L-Carnitine [endoplasmic reticulum]
   Genes: SLC25A20
   Evidence: PMID 14598172, 1735445, 18406340, 1988962, 2351134, 2355017, 6361812, 7892212, 8132483

41. Utilized Transport
   L-Carnitine [endoplasmic reticulum] + Hexadecanoate (N-C16:0) [cytosol] ⇌ L-Carnitine [cytosol] + Hexadecanoate (N-C16:0) [endoplasmic reticulum]
   Evidence: PMID 17466261

42. Utilized Transport
   L-Carnitine [endoplasmic reticulum] + Octadecenoate (N-C18:1) [cytosol] ⇌ L-Carnitine [cytosol] + Octadecenoate (N-C18:1) [endoplasmic reticulum]
   Evidence: PMID 17466261

43. HMR 2821
   L-Carnitine [cytosol] + L-Oleoylcarnitine [endoplasmic reticulum] ⇌ L-Oleoylcarnitine [cytosol] + L-Carnitine [endoplasmic reticulum]
   Genes: SLC22A5

44. Carnitine O-Acetyltransferase, EC 2.3.1.7
   CoA + L-Oleoylcarnitine ⇌ L-Carnitine + Octadecenoyl Coenzyme A (N-C18:1 Coenzyme A)  (endoplasmic reticulum)
   Genes: CRAT
   Evidence: PMID 1735445, 1988962, 2355017, 6361812, 7892212

45. HMR 2851
   L-Carnitine [cytosol] + Docosanoylcarnitine [endoplasmic reticulum] ⇌ L-Carnitine [endoplasmic reticulum] + Docosanoylcarnitine [cytosol]
   Genes: SLC22A5

46. Carnitine O-Acetyltransferase, EC 2.3.1.7
   CoA + Docosanoylcarnitine ⇌ L-Carnitine + Docosanoyl Coenzyme A  (endoplasmic reticulum)
   Genes: CRAT

47. HMR 2884
   L-Carnitine [cytosol] + Gamma-Linolenoylcarnitine [endoplasmic reticulum] ⇌ L-Carnitine [endoplasmic reticulum] + Gamma-Linolenoylcarnitine [cytosol]
   Genes: SLC22A5

48. HMR 2888
   L-Carnitine [cytosol] + 8Z,11Z,14Z-Eicosatrienoylcarnitine [endoplasmic reticulum] ⇌ L-Carnitine [endoplasmic reticulum] + 8Z,11Z,14Z-Eicosatrienoylcarnitine [cytosol]
   Genes: SLC22A5

49. Carnitine O-Acetyltransferase, EC 2.3.1.7
   CoA + 8Z,11Z,14Z-Eicosatrienoylcarnitine ⇌ L-Carnitine + Dihomo-Gamma-Linolenyl Coenzyme A  (endoplasmic reticulum)
   Genes: CRAT

50. Utilized Transport
   Dihomo-Gamma-Linolenyl Coenzyme A [cytosol] ⇌ Dihomo-Gamma-Linolenyl Coenzyme A [endoplasmic reticulum]
   Evidence: PMID 10049700, 10574970, 11389679, 11557028, 11564694, 12824232, 12930836, 14574404, 16288981, 911815

51. Palmitate Er Export
   Hexadecanoate (N-C16:0) [endoplasmic reticulum] → Hexadecanoate (N-C16:0) [cytosol]

52. Transport of Farnesyl Diphosphate into the Endoplasmic Reticulum
   Farnesyl Diphosphate [cytosol] ⇌ Farnesyl Diphosphate [endoplasmic reticulum]
   Note: required for cholesterol synthesis in E.R.

53. Intracellular Transport of Cortisone
   Cortisone [endoplasmic reticulum] ⇌ Cortisone [cytosol]
   Evidence: PMID 20649839, 16317684

54. Transport of (24S)-24-Hydroxycholesterol, Endoplasmatic Reticulum, within Lipoproteins
   (24S)-24-Hydroxycholesterol [endoplasmic reticulum] → (24S)-24-Hydroxycholesterol [cytosol]
   Evidence: PMID 10998465
   Note: Lipids, retinyl palmitate, squalene and non-cholesterol sterols were measured at baseline and after 3, 4, 6, 9, 12 and 24 h postprandially in plasma, chylomicron, VLDL and VLDL bottom and, in six randomly chosen subjects, also in IDL, LDL and HDL. In the fasting samples, squalene was mainly transported in LDL and HDL, whereas in squalene-supplemented postprandium most of squalene was carried in the triglyceride-rich lipoproteins. Postprandial squalene and retinyl palmitate curves closely resembled each other. After the squalene-enriched dietary fat load, squalene was significantly increased co

55. Transport of Lanosterol, Endoplasmic Reticulum
   Lanosterol [endoplasmic reticulum] → Lanosterol [cytosol]
   Note: no evidence found for specific transporter

56. UDPgalactose Transport, Endoplasmatic Reticulum
   Uridine-5'-Diphosphate-D-Galactose [cytosol] → Uridine-5'-Diphosphate-D-Galactose [endoplasmic reticulum]

57. HMR 0467
   1-Phosphatidyl-1D-Myo-Inositol [cytosol] ⇌ 1-Phosphatidyl-1D-Myo-Inositol [endoplasmic reticulum]

58. HMR 7949
   Cholesterol Sulfate [cytosol] ⇌ Cholesterol Sulfate [endoplasmic reticulum]

59. HMR 9626
   Sulfate [endoplasmic reticulum] ⇌ Sulfate [cytosol]

60. HMR 9627
   Galactosyl Glucosyl Ceramide [endoplasmic reticulum] ⇌ Galactosyl Glucosyl Ceramide [cytosol]

61. UDPglca Endoplasmic Reticulum Transport via UMP Antiport
   Uridine-5'-Monophosphate [cytosol] + Uridine-5'-Diphosphate-Glucuronate [endoplasmic reticulum] ⇌ Uridine-5'-Diphosphate-Glucuronate [cytosol] + Uridine-5'-Monophosphate [endoplasmic reticulum]
   Genes: SLC35D1
   Evidence: PMID 11322953

62. Utilized Transport
   Uridine-5'-Diphosphate-Glucuronate [cytosol] ⇌ Uridine-5'-Diphosphate-Glucuronate [endoplasmic reticulum]
   Evidence: PMID 16611737, 18307097

63. UDP-Glc Endoplasmic Reticulum Transport via CMP Antiport
   Uridine-5'-Diphosphate-Glucose [cytosol] + Uridine-5'-Monophosphate [endoplasmic reticulum] ⇌ Uridine-5'-Monophosphate [cytosol] + Uridine-5'-Diphosphate-Glucose [endoplasmic reticulum]
   Evidence: PMID 10369669

64. UMP Transport, Endoplasmatic Reticulum
   Uridine-5'-Monophosphate [cytosol] ⇌ Uridine-5'-Monophosphate [endoplasmic reticulum]
   Evidence: PMID 10462544, 11912132

65. HMR 6385
   Uridine-5'-Diphosphate-D-Galactose [cytosol] + Uridine-5'-Monophosphate [endoplasmic reticulum] → Uridine-5'-Monophosphate [cytosol] + Uridine-5'-Diphosphate-D-Galactose [endoplasmic reticulum]
   Genes: SLC35A2
   Evidence: PMID 12759756

Genes: SLC33A1, CERT1, SLC37A4, SLC35D1, SLC25A20, SLC22A5, CRAT, SLC35A2